One subsystem of SRR9220738.asm1 (Gibbons-Lab/2021_microbiome_course_data), a genome-scale metabolic model of an organism or community that the file does not name: 18 reactions and 15 genes.
The model file names no subsystems; reactions are grouped by the subsystem or pathway that their identifiers have in BiGG, VMH, KEGG or MetaCyc, so a group may be only a fragment of its pathway.

- (R)-2,3-Dihydroxy-3-methylbutanoate -> 3-Methyl-2-oxobutanoate + H2O in the cytosol. Dihydroxy-acid dehydratase (2,3-dihydroxy-3-methylbutanoate) (EC 4.2.1.9), encoded by k141_35_82.
- 3-Methyl-2-oxobutanoate + Acetyl-CoA + H2O -> 3-Carboxy-3-hydroxy-4-methylpentanoate + CoA + H+ in the cytosol. 2-isopropylmalate synthase (EC 2.3.3.13), encoded by k141_29_88.
- 2-Isopropylmaleate + H2O <-> 3-Carboxy-3-hydroxy-4-methylpentanoate in the cytosol. 2-isopropylmalate hydratase (EC 4.2.1.33), encoded by k141_29_120 or k141_29_121 or (k141_29_120 and k141_29_121).
- 2-Oxoglutarate + L-Valine <-> 3-Methyl-2-oxobutanoate + L-Glutamate in the cytosol. Valine transaminase (EC 2.6.1.42, 2.6.1.6), encoded by k141_35_316.
- 3-Methyl-2-oxobutanoate + L-Alanine <-> Pyruvate + L-Valine in the cytosol. Valine-pyruvate aminotransferase (EC 2.6.1.66), encoded by k141_12_9.
- 2-Oxobutanoate + H+ + Pyruvate -> (S)-2-Aceto-2-hydroxybutanoate + CO2 in the cytosol. 2-aceto-2-hydroxybutanoate synthase (EC 2.2.1.6), encoded by k141_29_156 or k141_29_157 or (k141_29_156 and k141_29_157).
- (S)-2-Aceto-2-hydroxybutanoate + H+ + NADPH <-> (R)-2,3-Dihydroxy-3-methylpentanoate + NADP+ in the cytosol. Ketol-acid reductoisomerase (2-Acetolactate) (EC 1.1.1.86), encoded by k141_15_104 or k141_15_105.
- (R)-2,3-Dihydroxy-3-methylpentanoate -> (S)-3-Methyl-2-oxopentanoate + H2O in the cytosol. Dihydroxy-acid dehydratase (2,3-dihydroxy-3-methylpentanoate) (EC 4.2.1.9), encoded by k141_35_82.
- 2-Oxoglutarate + L-Isoleucine <-> (S)-3-Methyl-2-oxopentanoate + L-Glutamate in the cytosol. Isoleucine transaminase (EC 2.6.1.42), encoded by k141_35_316.
- 2-Oxoglutarate + L-Leucine <-> 4-Methyl-2-oxopentanoate + L-Glutamate in the cytosol. Leucine transaminase (EC 2.6.1.42, 2.6.1.6, 2.6.1.67), encoded by k141_35_316.
- H+ + 2 Pyruvate -> (S)-2-Acetolactate + CO2 in the cytosol. Acetolactate synthase (EC 2.2.1.6), encoded by k141_29_156 or k141_29_157 or (k141_29_156 and k141_29_157).
- (R)-2,3-Dihydroxy-3-methylbutanoate + NADP+ <-> (S)-2-Acetolactate + H+ + NADPH in the cytosol. Ketol-acid reductoisomerase (2,3-dihydroxy-3-methylbutanoate) (EC 1.1.1.383, 1.1.1.86), encoded by k141_15_104 or k141_15_105.
- 2 methylbutyraldehyde + NADH <-> H+ + Isobutanol + NAD+ in the cytosol. IBHH, encoded by k141_29_259 or k141_7_69.
- 3-Carboxy-2-hydroxy-4-methylpentanoate + NAD+ -> 3-Carboxy-4-methyl-2-oxopentanoate + H+ + NADH in the cytosol. 3-isopropylmalate dehydrogenase (EC 1.1.1.85), encoded by k141_4_50.
- 3-Carboxy-4-methyl-2-oxopentanoate + H+ -> 4-Methyl-2-oxopentanoate + CO2 in the cytosol. 2-Oxo-4-methyl-3-carboxypentanoate decarboxylation (EC 1.1.1.85), encoded by k141_4_50 (can also be spontaneous).
- 3-Carboxy-2-hydroxy-4-methylpentanoate <-> 2-Isopropylmaleate + H2O in the cytosol. 3-isopropylmalate dehydratase (EC 4.2.1.33), encoded by k141_29_120 or k141_29_121 or (k141_29_120 and k141_29_121).
- L-Threonine -> 2-Oxobutanoate + Ammonium in the cytosol. L-threonine deaminase (EC 4.3.1.19), encoded by k141_19_4 or k141_29_156 or k141_29_157 or k141_35_200.
- 2-Oxobutanoate + Hydroxy ethyl Thiamin diphosphate -> (S)-2-Aceto-2-hydroxybutanoate + Thiamine diphosphate in the cytosol. Isoleucine biosynthesi step i, encoded by k141_29_157 or (k141_29_156 and k141_29_157).

Genes: k141_29_156, k141_29_157, k141_35_82, k141_29_259, k141_7_69, k141_35_316, k141_4_50, k141_29_120, k141_29_121, k141_29_88, k141_15_104, k141_15_105, k141_19_4, k141_35_200, k141_12_9

Subsystem: Valine, leucine, and isoleucine metabolism